m9-EX_glc_e:7.44Context_Model (extrevaro/e-merlin): Tyrosine metabolism
Organism: Pseudomonas putida KT2440
4 reactions and 4 genes.
The model file names no subsystems; reactions are grouped by the subsystem or pathway that their identifiers have in BiGG, VMH, KEGG or MetaCyc, so a group may be only a fragment of its pathway.

reaction | equation | compartment | EC | gene rule | PMID
34HPPOR: 4 Hydroxyphenylpyruvateoxygen oxidoreductase | 3-(4-Hydroxyphenyl)pyruvate + O2 -> CO2 + Homogentisate C8H7O4 | cytosol | 1.13.11.27 | PP_3433 | -
HGNTOR: Homogentisateoxygen 1 2 oxidoreductase  decyclizing | Homogentisate C8H7O4 + O2 -> 4 Maleylacetoacetate C8H6O6 + H+ | cytosol | 1.13.11.5 | PP_4621 | -
MACACI: Maleylacetoacetate isomerase | 4 Maleylacetoacetate C8H6O6 -> 4 Fumarylacetoacetate C8H6O6 | cytosol | 5.2.1.2 | PP_4619 | -
3HLYTCL: 3-Hydroxy-L-tyrosine carboxy-lyase | 3,4-Dihydroxy-L-phenylalanine + H+ -> CO2 + Dopamine | cytosol | 4.1.1.28 | PP_2552 | -